Cardiolipin Biosynthesis CL(i-12:0/a-21:0/i-13:0/a-13:0) (SMP0050540, PW051448)

Organism: Homo sapiens
Category: Disease

Summary
Cardiolipin (CL) is an important component of the inner mitochondrial membrane where it constitutes about 20% of the total lipid composition. It is essential for the optimal function of numerous enzymes that are involved in mitochondrial energy metabolism. (Wikipedia) Cardiolipin biosynthesis occurs mainly in the mitochondria, but there also exists an alternative synthesis route for CDP-diacylglycerol that takes place in the endoplasmic reticulum. This second route may supplement this pathway. All membrane-localized enzymes are coloured dark green in the image. First, dihydroxyacetone phosphate (or glycerone phosphate) from glycolysis is used by the cytosolic enzyme glycerol-3-phosphate dehydrogenase [NAD(+)] to synthesize sn-glycerol 3-phosphate. Second, the mitochondrial outer membrane enzyme glycerol-3-phosphate acyltransferase esterifies an acyl-group to the sn-1 position of sn-glycerol 3-phosphate to form 1-acyl-sn-glycerol 3-phosphate (lysophosphatidic acid or LPA). Third, the enzyme 1-acyl-sn-glycerol-3-phosphate acyltransferase converts LPA into phosphatidic acid (PA or 1,2-diacyl-sn-glycerol 3-phosphate) by esterifying an acyl-group to the sn-2 position of the glycerol backbone. PA is then transferred to the inner mitochondrial membrane to continue cardiolipin synthesis. Fourth, magnesium-dependent phosphatidate cytidylyltransferase catalyzes the conversion of PA into CDP-diacylglycerol. Fifth, CDP-diacylglycerol--glycerol-3-phosphate 3-phosphatidyltransferase synthesizes phosphatidylglycerophosphate (PGP). Sixth, phosphatidylglycerophosphatase and protein-tyrosine phosphatase dephosphorylates PGP to form phosphatidylglycerol (PG). Last, cardiolipin synthase catalyzes the synthesis of cardiolipin by transferring a phosphatidyl group from a second CDP-diacylglycerol to PG. It requires a divalent metal cation cofactor. Newly synthesized cardiolipins undergo remodeling, a process carried out by the enzyme tafazzin. A mutated tafazzin gene disrupts this post-synthetic remodeling and causes Barth syndrome (BTHS), an X-linked human disease (PMID: 16973164). BTHS patients seem to lack acyl specificity and consequently, many potential cardiolipin species can exist (PMID: 16226238).

Proteins
Phosphatidate cytidylyltransferase 2 (CDS2, O95674); Cardiolipin synthase (CRLS1, Q9UJA2); CDP-diacylglycerol--glycerol-3-phosphate 3-phosphatidyltransferase, mitochondrial (PGS1, Q32NB8); Glycerol-3-phosphate acyltransferase 1, mitochondrial (GPAM, Q9HCL2); Glycerol-3-phosphate dehydrogenase [NAD(+)], cytoplasmic (GPD1, P21695); Phosphatidylglycerophosphatase and protein-tyrosine phosphatase 1 (PTPMT1, Q8WUK0); 1-acyl-sn-glycerol-3-phosphate acyltransferase epsilon (AGPAT5, Q9NUQ2)

Metabolites
Anteisoheneicosanoyl-CoA; CDP-DG(i-12:0/a-21:0); CDP-DG(i-13:0/a-13:0); CL(i-12:0/a-21:0/i-13:0/a-13:0); Coenzyme A; Cytidine monophosphate; Cytidine triphosphate; Dihydroxyacetone phosphate; Glycerol 3-phosphate; Hydrogen Ion; Isododecanoyl-CoA; LPA(i-12:0/0:0); NAD; NADH; PA(i-12:0/a-21:0); PG(i-12:0/a-21:0); PGP(i-12:0/a-21:0); Phosphate; Pyrophosphate; Water

Steps
1. NADH + Dihydroxyacetone phosphate + Hydrogen Ion => NAD + Glycerol 3-phosphate; enzyme: Glycerol-3-phosphate dehydrogenase [NAD(+)], cytoplasmic (GPD1)
2. Isododecanoyl-CoA + Glycerol 3-phosphate => Coenzyme A + LPA(i-12:0/0:0); enzyme: Glycerol-3-phosphate acyltransferase 1, mitochondrial (GPAM)
3. LPA(i-12:0/0:0) + Anteisoheneicosanoyl-CoA => Coenzyme A + PA(i-12:0/a-21:0); enzyme: 1-acyl-sn-glycerol-3-phosphate acyltransferase epsilon (AGPAT5)
4. Cytidine triphosphate + PA(i-12:0/a-21:0) => CDP-DG(i-12:0/a-21:0) + Pyrophosphate; enzyme: Phosphatidate cytidylyltransferase 2 (CDS2); EC 2.7.7.41
5. CDP-DG(i-12:0/a-21:0) + Glycerol 3-phosphate => Cytidine monophosphate + PGP(i-12:0/a-21:0); enzyme: CDP-diacylglycerol--glycerol-3-phosphate 3-phosphatidyltransferase, mitochondrial (PGS1); EC 2.7.8.5
6. Water + PGP(i-12:0/a-21:0) => Phosphate + PG(i-12:0/a-21:0); enzyme: Phosphatidylglycerophosphatase and protein-tyrosine phosphatase 1 (PTPMT1)
7. CDP-DG(i-13:0/a-13:0) + PG(i-12:0/a-21:0) => Cytidine monophosphate + CL(i-12:0/a-21:0/i-13:0/a-13:0); enzyme: Cardiolipin synthase (CRLS1)

Linked pathways
Glycolysis via Dihydroxyacetone phosphate

References
PMID 16678169, PMID 21173190, PMID 22409430, PMID 18238778, PMID 16460752, PMID 24549054, PMID 7772607, PMID 14702039, PMID 17974005